L-lysine fermentation to acetate and butanoate in an organism or community that the file does not name
Subsystem of output_orthofinder_from_IAI1 (PaulineGHG/aucomana), a genome-scale metabolic model of an organism or community that the file does not name. It holds 3 reactions and 9 genes.

1. propionate kinase/acetate kinase C, anaerobic
   ATP + acetate <=> ADP + acetyl phosphate  (cytosol)
   Genes: (LF82_0017) or (LF82_2233) or (LF82_1785)

2. putative fused malic enzyme oxidoreductase; putative phosphotransacetylase
   phosphate + acetyl-CoA <=> acetyl phosphate + CoA  (cytosol)
   Genes: (LF82_1255) or (LF82_0583) or (LF82_1763)

3. Acetyl-CoA acetyltransferase
   2 acetyl-CoA <=> CoA + acetoacetyl-CoA  (cytosol)
   Genes: (LF82_0613) or (LF82_3647) or (LF82_0618)

Genes: LF82_0017, LF82_2233, LF82_1785, LF82_0613, LF82_3647, LF82_0618, LF82_1255, LF82_0583, LF82_1763